Pentose Phosphate Pathway in Escherichia coli (genome 562.48251)
Subsystem of BiGGr 562_48251, a genome-scale metabolic model of Escherichia coli (genome 562.48251). It holds 12 reactions and 13 genes.
The model file names no subsystems; reactions are grouped by the subsystem or pathway that their identifiers have in BiGG, VMH, KEGG or MetaCyc, so a group may be only a fragment of its pathway.

1. glucose 6-phosphate dehydrogenase, EC 1.1.1.363, 1.1.1.49
   D-glucopyranose 6-phosphate(2-) + NADP(3-) <=> 6-O-phosphonato-D-glucono-1,5-lactone(2-) + hydron + NADPH(4-)  (cytosol)
   Genes: HDIPCFJB_02011

2. 6-phosphogluconolactonase, EC 3.1.1.31
   6-O-phosphonato-D-glucono-1,5-lactone(2-) + H2O => 6-phosphonatooxy-D-gluconate + hydron  (cytosol)
   Genes: HDIPCFJB_03245

3. 6-phosphogluconate dehydratase, EC 4.2.1.12
   6-phosphonatooxy-D-gluconate => 2-dehydro-3-deoxy-6-phosphonato-D-gluconate(3-) + H2O  (cytosol)
   Genes: HDIPCFJB_02012

4. 2-dehydro-3-deoxy-phosphogluconate aldolase, EC 4.1.2.14, 4.1.2.55
   2-dehydro-3-deoxy-6-phosphonato-D-gluconate(3-) => glyceraldehyde 3-phosphate(2-) + pyruvate  (cytosol)
   Genes: HDIPCFJB_02013

5. transaldolase, EC 2.2.1.2
   glyceraldehyde 3-phosphate(2-) + sedoheptulose 7-phosphate(2-) <=> D-erythrose 4-phosphate(2-) + beta-D-fructofuranose 6-phosphate(2-)  (cytosol)
   Genes: HDIPCFJB_04083 or HDIPCFJB_01388

6. Sedoheptulose 1,7-bisphosphate D-glyceraldehyde-3-phosphate-lyase, EC 4.1.2, 4.1.2.13
   sedoheptulose 1,7-bisphosphate(4-) <=> glycerone phosphate(2-) + D-erythrose 4-phosphate(2-)  (cytosol)
   Genes: HDIPCFJB_00900

7. transketolase, EC 2.2.1.1
   D-erythrose 4-phosphate(2-) + D-xylulose 5-phosphate(2-) <=> beta-D-fructofuranose 6-phosphate(2-) + glyceraldehyde 3-phosphate(2-)  (cytosol)
   Genes: HDIPCFJB_00885 or HDIPCFJB_01387

8. transketolase, EC 2.2.1.1
   D-ribofuranose 5-phosphate(2-) + D-xylulose 5-phosphate(2-) <=> glyceraldehyde 3-phosphate(2-) + sedoheptulose 7-phosphate(2-)  (cytosol)
   Genes: HDIPCFJB_00885 or HDIPCFJB_01387

9. phosphofructokinase (s7p), EC 2.7.1, 2.7.1.11
   ATP(4-) + sedoheptulose 7-phosphate(2-) => ADP(3-) + hydron + sedoheptulose 1,7-bisphosphate(4-)  (cytosol)
   Genes: HDIPCFJB_04627

10. phosphogluconate dehydrogenase, EC 1.1.1.351, 1.1.1.44
   6-phosphonatooxy-D-gluconate + NADP(3-) => CO2 + NADPH(4-) + D-ribulose 5-phosphate(2-)  (cytosol)
   Genes: HDIPCFJB_01791

11. ribulose 5-phosphate 3-epimerase, EC 5.1.3.1
   D-ribulose 5-phosphate(2-) <=> D-xylulose 5-phosphate(2-)  (cytosol)
   Genes: HDIPCFJB_00382

12. ribose-5-phosphate isomerase, EC 5.3.1.6
   D-ribofuranose 5-phosphate(2-) <=> D-ribulose 5-phosphate(2-)  (cytosol)
   Genes: HDIPCFJB_00915

Genes: HDIPCFJB_04627, HDIPCFJB_02013, HDIPCFJB_03245, HDIPCFJB_00382, HDIPCFJB_04083, HDIPCFJB_01388, HDIPCFJB_00885, HDIPCFJB_01387, HDIPCFJB_02012, HDIPCFJB_01791, HDIPCFJB_02011, HDIPCFJB_00900, HDIPCFJB_00915